One subsystem of Lactobacillus crispatus strain UMNLC23 (Tjmoutinho/Lactobacillus), a genome-scale metabolic model of Lactobacillus crispatus: 11 reactions and 10 genes.
The model file names no subsystems; reactions are grouped by the subsystem or pathway that their identifiers have in BiGG, VMH, KEGG or MetaCyc, so a group may be only a fragment of its pathway.

1. alpha,alpha-Trehalose:orthophosphate beta-D-glucosyltransferase, EC 2.4.1.64
   Phosphate + TRHL ⇌ D-Glucose + beta-D-Glucose 1-phosphate  (cytosol)
   Genes: 47770__SBML_DOTYSBML_DOT__peg_._1008

2. Maltose:phosphate 1-beta-D-glucosyltransferase, EC 2.4.1.8
   Phosphate + Maltose ⇌ D-Glucose + beta-D-Glucose 1-phosphate  (cytosol)
   Genes: 47770__SBML_DOTYSBML_DOT__peg_._1008

3. alpha,alpha-Trehalose-6-phosphate phosphoglucohydrolase, EC 3.2.1.122, 3.2.1.93
   H2O + Trehalose 6-phosphate ⇌ D-Glucose + D-glucose-6-phosphate  (cytosol)
   Genes: 47770__SBML_DOTYSBML_DOT__peg_._310

4. Maltodextrin glucosidase (maltotriose), EC 2.4.1.8, 3.2.1.20
   H2O + Amylotriose ⇌ D-Glucose + Maltose  (cytosol)
   Genes: 47770__SBML_DOTYSBML_DOT__peg_._1010

5. maltose glucohydrolase, EC 3.2.1.20
   H2O + Maltose → 2 D-Glucose  (cytosol)
   Genes: 47770__SBML_DOTYSBML_DOT__peg_._1010 or 47770__SBML_DOTYSBML_DOT__peg_._1547

6. beta-D-Glucose 1-phosphate 1,6-phosphomutase, EC 5.4.2.6
   beta-D-Glucose 1-phosphate ⇌ beta-D-Glucose 6-phosphate  (cytosol)
   Genes: 47770__SBML_DOTYSBML_DOT__peg_._1007 or 47770__SBML_DOTYSBML_DOT__peg_._1007

7. cellobiose glucohydrolase, EC 3.2.1.21
   H2O + CELB → 2 beta-D-Glucose  (cytosol)
   Genes: 47770__SBML_DOTYSBML_DOT__peg_._2087 or 47770__SBML_DOTYSBML_DOT__peg_._391

8. Maltose-6'-phosphate 6-phosphoglucohydrolase, EC 3.2.1.122
   H2O + maltose-6-phosphate → D-Glucose + D-glucose-6-phosphate  (cytosol)
   Genes: 47770__SBML_DOTYSBML_DOT__peg_._179

9. cellobiose glucohydrolase, EC 3.2.1.21, 3.2.1.74
   H2O + CELB → 2 D-Glucose  (cytosol)
   Genes: 47770__SBML_DOTYSBML_DOT__peg_._2087 or 47770__SBML_DOTYSBML_DOT__peg_._391

10. sucrose:phosphate alpha-D-glucosyltransferase, EC 2.4.1.7
   Phosphate + Sucrose ⇌ D-Fructose + Glucose-1-phosphate  (cytosol)
   Genes: 47770__SBML_DOTYSBML_DOT__peg_._1489

11. 3-phospho-D-glyceroyl-phosphate:alpha-D-glucose-1-phosphate 6-phosphotransferase, EC 2.7.1.106
   H+ + Glucose-1-phosphate + 1,3-Bisphospho-D-glycerate ⇌ 3-Phosphoglycerate + alpha-D-glucose-1,6-biphosphate  (cytosol)
   Genes: 47770__SBML_DOTYSBML_DOT__peg_._1858

Genes: 47770__SBML_DOTYSBML_DOT__peg_._1010, 47770__SBML_DOTYSBML_DOT__peg_._1547, 47770__SBML_DOTYSBML_DOT__peg_._1008, 47770__SBML_DOTYSBML_DOT__peg_._2087, 47770__SBML_DOTYSBML_DOT__peg_._391, 47770__SBML_DOTYSBML_DOT__peg_._1858, 47770__SBML_DOTYSBML_DOT__peg_._1007, 47770__SBML_DOTYSBML_DOT__peg_._310, 47770__SBML_DOTYSBML_DOT__peg_._179, 47770__SBML_DOTYSBML_DOT__peg_._1489

Subsystem: Starch and sucrose metabolism